One subsystem of Model Exported from COBRA Toolbox (emilpaulitz/PCM), a genome-scale metabolic model of an organism or community that the file does not name: 3 reactions and 1 gene.

1. L-Leucine:2-oxoglutarate aminotransferase, EC 2.6.1.42
   alpha-Ketoglutarate, 2-Oxoglutarate + L-Leucine ⇌ Glutamate + 4-Methyl-2-oxopentanoate  (chloroplast)
   Genes: ATKyr_1_3G45010
   Rhea 18321, 18322; KEGG R01090; MetaNetX MNXR192685

2. L-Valine:2-oxoglutarate aminotransferase, EC 2.6.1.42
   alpha-Ketoglutarate, 2-Oxoglutarate + L-Valine ⇌ Glutamate + 3-Methyl-2-oxobutanoate  (chloroplast)
   Genes: ATKyr_1_3G45010
   Rhea 24813, 24814; KEGG R01214; MetaNetX MNXR96230

3. L-Isoleucine:2-oxoglutarate aminotransferase, EC 2.6.1.42
   alpha-Ketoglutarate, 2-Oxoglutarate + H+, proton + L-Isoleucine ⇌ Glutamate + (S)-3-Methyl-2-oxopentanoic acid  (chloroplast)
   Genes: ATKyr_1_3G45010
   Rhea 24801, 24802; KEGG R02199; MetaNetX MNXR198610

Subsystem: Glucosinolate biosynthesis